Vitamin B6 metabolism in Propionibacterium avidum 44067
Subsystem of Path2Models BMID000000142322, a genome-scale metabolic model of Propionibacterium avidum 44067. It holds 9 reactions and 6 genes.
The model assigns no subsystems; reactions are grouped by the KEGG pathway of their KEGG reaction, so a group may be only a fragment of its pathway. Arrows are two-way because the pipeline did not curate directions.

1. ATP:pyridoxal 5'-phosphotransferase, EC 2.7.1.35
   H(+) + pyridoxamine 5'-phosphate(1-) + ADP <=> ATP + pyridoxaminium(1+)  (intracellular)
   Genes: PALO_RS02360 [PALO_02385] or pdxY [PALO_04860]

2. pyridoxamine-5'-phosphate phosphohydrolase, EC 3.1.3.74
   H2O + pyridoxamine 5'-phosphate(1-) <=> pyridoxaminium(1+) + phosphate  (intracellular)
   Genes: PALO_RS02360 [PALO_02385] or pdxY [PALO_04860]

3. ATP:pyridoxine 5'-phosphotransferase, EC 2.7.1.-, 2.7.1.35
   H(+) + pyridoxine 5'-phosphate(2-) + ADP <=> ATP + pyridoxine  (intracellular)
   Genes: PALO_RS02360 [PALO_02385] or pdxY [PALO_04860]

4. pyridoxine-5'-phosphate phosphohydrolase, EC 3.1.3.74
   H2O + pyridoxine 5'-phosphate(2-) <=> pyridoxine + phosphate  (intracellular)
   Genes: PALO_RS02360 [PALO_02385] or pdxY [PALO_04860]

5. O-Phospho-4-hydroxy-L-threonine phospho-lyase (adding water), EC 4.2.3.1
   H2O + 4-(phosphonooxy)-L-threonine <=> 4-hydroxy-L-threonine + phosphate  (intracellular)
   Genes: thrC [PALO_04670]

6. O-Phospho-4-hydroxy-L-threonine:2-oxoglutarate aminotransferase, EC 2.6.1.52
   2-oxoglutarate + 4-(phosphonooxy)-L-threonine <=> (R)-3-hydroxy-2-oxo-4-(phosphonatoooxy)butanoate + L-glutamate  (intracellular)
   Genes: serC [PALO_08340]

7. Pyridoxal 5-phosphate synthase, EC 4.3.3.6
   H(+) + pyridoxal 5'-phosphate + 3 H2O + L-glutamate + phosphate <=> D-ribulose 5-phosphate(2-) + L-glutamine zwitterion + D-glyceraldehyde 3-phosphate  (intracellular)
   Genes: pdxT [PALO_06215] or pdxS [PALO_06220]

8. ATP:pyridoxal 5'-phosphotransferase, EC 2.7.1.35
   H(+) + pyridoxal 5'-phosphate + ADP <=> ATP + pyridoxal  (intracellular)
   Genes: PALO_RS02360 [PALO_02385] or pdxY [PALO_04860]

9. pyridoxal-5'-phosphate phosphohydrolase, EC 3.1.3.74
   pyridoxal + phosphate <=> pyridoxal 5'-phosphate + H2O  (intracellular)
   Genes: PALO_RS02360 [PALO_02385] or pdxY [PALO_04860]